Nicotinate and nicotinamide metabolism in Streptomyces sp. SirexAA-E
Subsystem of Path2Models BMID000000141675, a genome-scale metabolic model of Streptomyces sp. SirexAA-E. It holds 22 reactions and 24 genes.
The model assigns no subsystems; reactions are grouped by the KEGG pathway of their KEGG reaction, so a group may be only a fragment of its pathway. Arrows are two-way because the pipeline did not curate directions.

- H(+) + hydrogen peroxide + Iminoaspartate ⇌ dioxygen + L-aspartate(1-) in the intracellular. L-aspartate:oxygen oxidoreductase (EC 1.4.3.16), encoded by SACTE_2828 or MetaCyc_GHMW_2871_MONOMER. KEGG R00481.
- H(+) + H(+) + Iminoaspartate + NADPH ⇌ L-aspartate(1-) + NADP(+) in the intracellular. L-aspartate:NADP+ oxidoreductase (deaminating) (EC 1.4.1.21), encoded by SACTE_2828. KEGG R07407.
- H(+) + H(+) + NADH(2-) + Iminoaspartate ⇌ L-aspartate(1-) + NAD(+) in the intracellular. L-aspartate:NAD+ oxidoreductase (deaminating) (EC 1.4.1.21), encoded by SACTE_2828. KEGG R07410.
- H2O + ATP + deamido-NAD(2-) + L-glutamine zwitterion ⇌ H(+) + diphosphate(3-) + AMP + NAD(+) + L-glutamate in the intracellular. Deamido-NAD+:L-glutamine amido-ligase (AMP-forming) (EC 6.3.1.5, 6.3.5.1), encoded by SACTE_1681 or MetaCyc_GHMW_1697_MONOMER. KEGG R00257.
- H2O + NAD(+) ⇌ 2 H(+) + AMP + beta-nicotinamide D-ribonucleotide in the intracellular. NAD+ phosphohydrolase (EC 3.6.1.22, 3.6.1.9, 6.5.1.2), encoded by SACTE_4416 or MetaCyc_GHMW_4489_MONOMER. KEGG R00103.
- H(+) + ATP + beta-nicotinamide D-ribonucleotide ⇌ diphosphate(3-) + NAD(+) in the intracellular. ATP:nicotinamide-nucleotide adenylyltransferase (EC 2.7.7.1, 2.7.7.18), encoded by SACTE_1989. KEGG R00137.
- H(+) + NADP(+) + ADP ⇌ ATP + NAD(+) in the intracellular. ATP:NAD+ 2'-phosphotransferase (EC 2.7.1.23), encoded by SACTE_1210 or MetaCyc_GHMW_1222_MONOMER. KEGG R00104.
- H(+) + diphosphate(3-) + AMP + NAD(+) ⇌ NH4(+) + ATP + deamido-NAD(2-) in the intracellular. deamido-NAD+:ammonia ligase (AMP-forming) (EC 6.3.1.5, 6.3.5.1), encoded by SACTE_1681 or MetaCyc_GHMW_1697_MONOMER. KEGG R00189.
- H2O + deamido-NAD(2-) ⇌ 2 H(+) + AMP + nicotinate beta-D-ribonucleotide in the intracellular. Deamino-NAD+ nucleotidohydrolase (EC 3.6.1.22, 3.6.1.9), encoded by SACTE_4416. KEGG R03004.
- 2 H(+) + 5-phosphoribosyl diphosphate + quinolinate(2-) ⇌ diphosphate(3-) + CO(2) + nicotinate beta-D-ribonucleotide in the intracellular. Nicotinate-nucleotide:pyrophosphate phosphoribosyltransferase (carboxylating) (EC 2.4.2.19), encoded by SACTE_2827 or MetaCyc_GHMW_2870_MONOMER. KEGG R03348.
- nicotinate beta-D-ribonucleotide + H2O ⇌ beta-D-ribosylnicotinate + phosphate in the intracellular. Nicotinate D-ribonucleotide phosphohydrolase (EC 3.1.3.5), encoded by SACTE_3589. KEGG R03346.
- H(+) + nicotinate + alpha-D-ribose 1-phosphate(2-) ⇌ beta-D-ribosylnicotinate + phosphate in the intracellular. Nicotinate D-ribonucleoside:orthophosphate ribosyltransferase (EC 2.4.2.1), encoded by SACTE_4176. KEGG R02295.
- H(+) + nicotinate beta-D-ribonucleotide + ATP ⇌ diphosphate(3-) + deamido-NAD(2-) in the intracellular. ATP:nicotinamide-nucleotide adenylyltransferase (EC 2.7.7.1, 2.7.7.18), encoded by SACTE_1989 or MetaCyc_GHMW_2012_MONOMER. KEGG R03005.
- H(+) + nicotinate + 5-phosphoribosyl diphosphate ⇌ diphosphate(3-) + nicotinate beta-D-ribonucleotide in the intracellular. Nicotinate D-ribonucleotide:diphosphate phosphoribosyltransferase (EC 2.4.2.11), encoded by SACTE_2393 or MetaCyc_GHMW_2424_MONOMER. KEGG R01724.
- H2O + beta-nicotinamide D-ribonucleotide ⇌ NH4(+) + nicotinate beta-D-ribonucleotide in the intracellular. Nicotinamide-D-ribonucleotide amidohydrolase (EC 3.5.1.42), encoded by MetaCyc_GHMW_5006_MONOMER. KEGG R02322.
- H2O + nicotinamide ⇌ NH4(+) + nicotinate in the intracellular. Nicotinamide amidohydrolase (EC 3.5.1.19), encoded by SACTE_2394 or MetaCyc_GHMW_112_MONOMER or MetaCyc_GHMW_3392_MONOMER or MetaCyc_GHMW_4606_MONOMER or MetaCyc_GHMW_5700_MONOMER. KEGG R01268.
- NADPH + NAD(+) ⇌ NADH(2-) + NADP(+) in the intracellular. NADPH:NAD+ oxidoreductase (EC 1.6.1.1, 1.6.1.2), encoded by SACTE_1210. KEGG R00112.
- H2O + NAD(+) ⇌ H(+) + nicotinamide + ADP-D-ribose in the intracellular. NAD nucleosidase, mitochondrial (EC 3.2.2.5, 3.2.2.6, 3.5.1.-), no gene assigned. KEGG R00102.
- H(+) + nicotinamide + alpha-D-ribose 1-phosphate(2-) ⇌ beta-nicotinamide D-riboside + phosphate in the intracellular. N-Ribosylnicotinamide:orthophosphate ribosyltransferase (EC 2.4.2.1), encoded by SACTE_4176. KEGG R02294.
- H2O + beta-nicotinamide D-ribonucleotide ⇌ beta-nicotinamide D-riboside + phosphate in the intracellular. Nicotinamide ribonucleotide phosphohydrolase (EC 3.1.3.5), encoded by SACTE_3589. KEGG R02323.
- H2O + beta-nicotinamide D-ribonucleotide ⇌ H(+) + nicotinamide + D-ribose 5-phosphate in the intracellular. Nicotinamide D-ribonucleotide phosphoribohydrolase (EC 3.2.2.14), no gene assigned. KEGG R01270.
- Iminoaspartate + glycerone phosphate ⇌ 2 H2O + quinolinate(2-) + phosphate in the intracellular. glycerone phosphate:iminosuccinate alkyltransferase (cyclizing) (EC 2.5.1.72), encoded by SACTE_1588 or MetaCyc_GHMW_1604_MONOMER. KEGG R04292.